# Cardiolipin Biosynthesis CL(a-13:0/a-17:0/i-19:0/i-15:0)[rac] (SMP0419003)

Organism: Mus musculus
Category: Metabolite Pathway / Metabolic

## Summary
Cardiolipin (CL) is an important component of the inner mitochondrial membrane where it constitutes about 20% of the total lipid composition. It is essential for the optimal function of numerous enzymes that are involved in mitochondrial energy metabolism (Wikipedia). Cardiolipin biosynthesis occurs mainly in the mitochondria, but there also exists an alternative synthesis route for CDP-diacylglycerol that takes place in the endoplasmic reticulum. This second route may supplement this pathway. All membrane-localized enzymes are coloured dark green in the image. First, dihydroxyacetone phosphate (or glycerone phosphate) from glycolysis is used by the cytosolic enzyme glycerol-3-phosphate dehydrogenase [NAD(+)] to synthesize sn-glycerol 3-phosphate. Second, the mitochondrial outer membrane enzyme glycerol-3-phosphate acyltransferase esterifies an acyl-group to the sn-1 position of sn-glycerol 3-phosphate to form 1-acyl-sn-glycerol 3-phosphate (lysophosphatidic acid or LPA). Third, the enzyme 1-acyl-sn-glycerol-3-phosphate acyltransferase converts LPA into phosphatidic acid (PA or 1,2-diacyl-sn-glycerol 3-phosphate) by esterifying an acyl-group to the sn-2 position of the glycerol backbone. PA is then transferred to the inner mitochondrial membrane to continue cardiolipin synthesis. Fourth, magnesium-dependent phosphatidate cytidylyltransferase catalyzes the conversion of PA into CDP-diacylglycerol. Fifth, CDP-diacylglycerol--glycerol-3-phosphate 3-phosphatidyltransferase synthesizes phosphatidylglycerophosphate (PGP). Sixth, phosphatidylglycerophosphatase and protein-tyrosine phosphatase dephosphorylates PGP to form phosphatidylglycerol (PG). Last, cardiolipin synthase catalyzes the synthesis of cardiolipin by transferring a phosphatidyl group from a second CDP-diacylglycerol to PG. It requires a divalent metal cation cofactor.

## References
PMID 3027100, PMID 3755721, PMID 3015943, PMID 1721057, PMID 16682971, PMID 16141072